AAA027F04Balanced (celawson87/reverseEcology): Reactions with no subsystem
Organism: an organism or community that the file does not name
4 reactions and 7 genes.

1. Spermidine-ABC transport (rxn05175), EC 3.6.3.31
   ATP [cytoplasm] + H2O [cytoplasm] + Spermidine [extracellular] → H+ [cytoplasm] + ADP [cytoplasm] + Phosphate [cytoplasm] + Spermidine [cytoplasm]
   Genes: unknown gene and AAA027F04_AnnotatedGenome.CDS.675 and unknown gene and AAA027F04_AnnotatedGenome.CDS.674 and AAA027F04_AnnotatedGenome.CDS.673 and unknown gene and (AAA027F04_AnnotatedGenome.CDS.706 or AAA027F04_AnnotatedGenome.CDS.672)

2. D-Mannose-6-phosphate ketol-isomerase (rxn00559), EC 5.3.1.8
   D-mannose-6-phosphate ⇌ D-fructose-6-phosphate  (cytoplasm)
   Genes: AAA027F04_AnnotatedGenome.CDS.687

3. dCMP aminohydrolase (rxn01217), EC 3.5.4.12
   H+ + H2O + dCMP → dUMP + NH3  (cytoplasm)
   Genes: AAA027F04_AnnotatedGenome.CDS.498

4. Putrescine-ABC transport (rxn05163), EC 3.6.3.31
   ATP [cytoplasm] + H2O [cytoplasm] + Putrescine [extracellular] → H+ [cytoplasm] + ADP [cytoplasm] + Phosphate [cytoplasm] + Putrescine [cytoplasm]
   Genes: unknown gene and AAA027F04_AnnotatedGenome.CDS.675 and unknown gene and AAA027F04_AnnotatedGenome.CDS.674 and AAA027F04_AnnotatedGenome.CDS.673 and unknown gene and (AAA027F04_AnnotatedGenome.CDS.706 or AAA027F04_AnnotatedGenome.CDS.672)

Genes: AAA027F04_AnnotatedGenome.CDS.675, AAA027F04_AnnotatedGenome.CDS.674, AAA027F04_AnnotatedGenome.CDS.673, AAA027F04_AnnotatedGenome.CDS.706, AAA027F04_AnnotatedGenome.CDS.672, AAA027F04_AnnotatedGenome.CDS.687, AAA027F04_AnnotatedGenome.CDS.498